O-Antigen nucleotide sugar biosynthesis - Nitratidesulfovibrio vulgaris DP4
KEGG pathway dvl00541
Organism: Nitratidesulfovibrio vulgaris DP4 (Prokaryotes > Bacteria > Thermodesulfobacteriota > Nitratidesulfovibrio)
Derived from the reference map by orthology, which does not show that the pathway is active here.
Class: Metabolism > Glycan biosynthesis and metabolism

ADP-LDmanHep biosynthesis, sedoheptulose-7P => ADP-LDmanHep (module M00064, complete in this genome):
1. Sedoheptulose 7-phosphate <=> D-glycero-beta-D-manno-Heptose 7-phosphate (R05645, EC 5.3.1.28). Catalysed by D-sedoheptulose 7-phosphate isomerase: Dvul_1275.
2. D-glycero-beta-D-manno-Heptose 7-phosphate => D-glycero-beta-D-manno-Heptose 1,7-bisphosphate. ATP + D-glycero-beta-D-manno-Heptose 7-phosphate <=> ADP + D-glycero-beta-D-manno-Heptose 1,7-bisphosphate (R05646, EC 2.7.1.167). Catalysed by D-glycero-beta-D-manno-heptose-7-phosphate kinase: Dvul_0034.
3. D-glycero-beta-D-manno-Heptose 1,7-bisphosphate => D-glycero-beta-D-manno-Heptose 1-phosphate. D-glycero-beta-D-manno-Heptose 1,7-bisphosphate + H2O <=> D-glycero-beta-D-manno-Heptose 1-phosphate + Orthophosphate (R05647, EC 3.1.3.82). Catalysed by D-glycero-D-manno-heptose 1,7-bisphosphate phosphatase: Dvul_1940.
4. D-glycero-beta-D-manno-Heptose 1-phosphate => ADP-D-glycero-beta-D-manno-heptose. ATP + D-glycero-beta-D-manno-Heptose 1-phosphate <=> Diphosphate + ADP-D-glycero-beta-D-manno-heptose (R05644, EC 2.7.7.70). Catalysed by D-glycero-beta-D-manno-heptose 1-phosphate adenylyltransferase: Dvul_2823.
5. ADP-D-glycero-beta-D-manno-heptose <=> ADP-L-glycero-beta-D-manno-heptose (R05176, EC 5.1.3.20). Catalysed by ADP-L-glycero-D-manno-heptose 6-epimerase: Dvul_2460.

CMP-KDO biosynthesis, ribulose-5P => CMP-KDO (module M00063, complete in this genome):
1. D-Ribulose 5-phosphate <=> D-Arabinose 5-phosphate. D-Arabinose 5-phosphate <=> D-Ribulose 5-phosphate (R01530, EC 5.3.1.13). Catalysed by arabinose-5-phosphate isomerase: Dvul_2580, Dvul_2808.
2. D-Arabinose 5-phosphate => 3-Deoxy-D-manno-octulosonate 8-phosphate. 3-Deoxy-D-manno-octulosonate 8-phosphate + Orthophosphate <=> Phosphoenolpyruvate + D-Arabinose 5-phosphate + H2O (R03254, EC 2.5.1.55). Catalysed by 2-dehydro-3-deoxyphosphooctonate aldolase (KDO 8-P synthase): Dvul_1510.
3. 3-Deoxy-D-manno-octulosonate 8-phosphate => 3-Deoxy-D-manno-octulosonate. 3-Deoxy-D-manno-octulosonate 8-phosphate + H2O <=> 3-Deoxy-D-manno-octulosonate + Orthophosphate (R03350, EC 3.1.3.45). Catalysed by 3-deoxy-D-manno-octulosonate 8-phosphate phosphatase (KDO 8-P phosphatase): Dvul_1509.
4. 3-Deoxy-D-manno-octulosonate => CMP-3-deoxy-D-manno-octulosonate. CTP + 3-Deoxy-D-manno-octulosonate <=> Diphosphate + CMP-3-deoxy-D-manno-octulosonate (R03351, EC 2.7.7.38). Catalysed by 3-deoxy-manno-octulosonate cytidylyltransferase (CMP-KDO synthetase): Dvul_0267, Dvul_2642.

dTDP-L-Rha biosynthesis, Glc-1P => dTDP-L-Rha (module M00793, complete in this genome):
1. D-Glucose 1-phosphate => dTDP-glucose. dTTP + D-Glucose 1-phosphate <=> Diphosphate + dTDP-glucose (R02328, EC 2.7.7.24). Catalysed by glucose-1-phosphate thymidylyltransferase: Dvul_2059.
2. dTDP-glucose => dTDP-4-oxo-6-deoxy-D-glucose. dTDP-glucose <=> dTDP-4-oxo-6-deoxy-D-glucose + H2O (R06513, EC 4.2.1.46). Catalysed by dTDP-glucose 4,6-dehydratase: Dvul_1704.
3. dTDP-4-oxo-6-deoxy-D-glucose <=> dTDP-4-dehydro-beta-L-rhamnose (R06514, EC 5.1.3.13). Catalysed by dTDP-4-dehydrorhamnose 3,5-epimerase: Dvul_2266, Dvul_2887.
4. dTDP-4-dehydro-beta-L-rhamnose => dTDP-L-rhamnose. dTDP-L-rhamnose + NADP+ <=> dTDP-4-dehydro-beta-L-rhamnose + NADPH + H+ (R02777, EC 1.1.1.133). Catalysed by dTDP-4-dehydrorhamnose reductase: Dvul_1705.

UDP-GalNAcA biosynthesis, UDP-GlcNAc => UDP-GalNAcA (module M01036, complete in this genome):
1. UDP-N-acetyl-alpha-D-glucosamine => UDP-N-acetyl-2-amino-2-deoxy-D-glucuronate. UDP-N-acetyl-alpha-D-glucosamine + 2 NAD+ + H2O <=> UDP-N-acetyl-2-amino-2-deoxy-D-glucuronate + 2 NADH + 2 H+ (R00421, EC 1.1.1.136). Catalysed by UDP-N-acetyl-D-glucosamine/UDP-N-acetyl-D-galactosamine dehydrogenase: Dvul_0210.
2. UDP-N-acetyl-2-amino-2-deoxy-D-glucuronate <=> UDP-N-acetyl-D-galactosaminuronic acid (R08706, EC 5.1.3.45). Catalysed by UDP-N-acetylglucosamine/UDP-N-acetyl-alpha-D-glucosaminouronate 4-epimerase: Dvul_2662.
3. From the substrate of step 1: UDP-N-acetyl-alpha-D-glucosamine <=> UDP-N-acetyl-D-galactosamine (R00418, EC 5.1.3.7). Catalysed by UDP-N-acetylglucosamine/UDP-N-acetyl-alpha-D-glucosaminouronate 4-epimerase: Dvul_2662.
4. UDP-N-acetyl-D-galactosamine => UDP-N-acetyl-D-galactosaminuronic acid. UDP-N-acetyl-D-galactosamine + 2 NAD+ + H2O <=> UDP-N-acetyl-D-galactosaminuronic acid + 2 NADH + 2 H+ (R06894, EC 1.1.1.-). Catalysed by UDP-N-acetyl-D-glucosamine/UDP-N-acetyl-D-galactosamine dehydrogenase: Dvul_0210.

GDP-L-Fuc biosynthesis, GDP-Man => GDP-L-Fuc (module M01016, complete in this genome):
1. GDP-mannose => GDP-4-dehydro-6-deoxy-D-mannose. GDP-mannose <=> GDP-4-dehydro-6-deoxy-D-mannose + H2O (R00888, EC 4.2.1.47). Catalysed by GDPmannose 4,6-dehydratase: Dvul_2488.
2. GDP-4-dehydro-6-deoxy-D-mannose => GDP-L-fucose. GDP-L-fucose + NADP+ <=> GDP-4-dehydro-6-deoxy-D-mannose + NADPH + H+ (R05692, EC 1.1.1.271). Catalysed by GDP-L-fucose synthase: Dvul_2872.

GDP-DDmanHep biosynthesis, sedoheptulose-7P => GDP-DDmanHep (module M01028, partly present):
1. Sedoheptulose 7-phosphate <=> D-glycero-alpha-D-manno-Heptose 7-phosphate (R09769, EC 5.3.1.28). Catalysed by D-sedoheptulose 7-phosphate isomerase: Dvul_1275.
2. D-glycero-alpha-D-manno-Heptose 7-phosphate => D-glycero-alpha-D-manno-Heptose 1,7-bisphosphate. Reaction R09770. No gene is listed for this step.
3. D-glycero-alpha-D-manno-Heptose 1,7-bisphosphate => D-glycero-alpha-D-manno-Heptose 1-phosphate. D-glycero-alpha-D-manno-Heptose 1,7-bisphosphate + H2O <=> D-glycero-alpha-D-manno-Heptose 1-phosphate + Orthophosphate (R09771, EC 3.1.3.83). Catalysed by D-glycero-D-manno-heptose 1,7-bisphosphate phosphatase: Dvul_1940.
4. D-glycero-alpha-D-manno-Heptose 1-phosphate => GDP-D-glycero-alpha-D-manno-heptose. Reaction R09772. No gene is listed for this step.

CDP-Abe biosynthesis, Glc-1P => CDP-Abe (module M01030, partly present):
1. D-Glucose 1-phosphate <=> CDP-glucose. CTP + D-Glucose 1-phosphate <=> Diphosphate + CDP-glucose (R00956, EC 2.7.7.33). Catalysed by glucose-1-phosphate cytidylyltransferase: Dvul_2889.
2. CDP-glucose => CDP-4-dehydro-6-deoxy-D-glucose. CDP-glucose <=> CDP-4-dehydro-6-deoxy-D-glucose + H2O (R02426, EC 4.2.1.45). Catalysed by CDP-glucose 4,6-dehydratase: Dvul_2888.
3. CDP-4-dehydro-6-deoxy-D-glucose => CDP-4-dehydro-3,6-dideoxy-D-glucose. Reaction R03391 or R03392. No gene is listed for this step.
4. CDP-4-dehydro-3,6-dideoxy-D-glucose => CDP-abequose. Reaction R08711. No gene is listed for this step.

Further reactions:
  UDP-glucose => UDP-glucuronate. UDP-glucose + H2O + 2 NAD+ <=> UDP-glucuronate + 2 NADH + 2 H+ (R00286, EC 1.1.1.22). Catalysed by UDPglucose 6-dehydrogenase: Dvul_1257.
  D-Mannose 1-phosphate <=> GDP-mannose. GTP + D-Mannose 1-phosphate <=> Diphosphate + GDP-mannose (R00885, EC 2.7.7.13). Catalysed by mannose-1-phosphate guanylyltransferase / mannose-6-phosphate isomerase: Dvul_2267.
  D-Glucose 1-phosphate <=> UDP-glucose. UTP + D-Glucose 1-phosphate <=> Diphosphate + UDP-glucose (R00289, EC 2.7.7.9). Catalysed by UTP--glucose-1-phosphate uridylyltransferase: Dvul_0936, Dvul_1782.
  N-Acetyl-alpha-D-glucosamine 1-phosphate => UDP-N-acetyl-alpha-D-glucosamine. UTP + N-Acetyl-alpha-D-glucosamine 1-phosphate <=> Diphosphate + UDP-N-acetyl-alpha-D-glucosamine (R00416, EC 2.7.7.23). Catalysed by bifunctional UDP-N-acetylglucosamine pyrophosphorylase / glucosamine-1-phosphate N-acetyltransferase: Dvul_0588.

Modules complete in this genome:
  CMP-KDO biosynthesis, ribulose-5P => CMP-KDO (M00063)
  ADP-LDmanHep biosynthesis, sedoheptulose-7P => ADP-LDmanHep (M00064)
  dTDP-L-Rha biosynthesis, Glc-1P => dTDP-L-Rha (M00793)
  GDP-L-Fuc biosynthesis, GDP-Man => GDP-L-Fuc (M01016)
  UDP-GalNAcA biosynthesis, UDP-GlcNAc => UDP-GalNAcA (M01036)
